AGORA2 Pseudomonas fluorescens PfO 1: Glycerophospholipid metabolism (part 2 of 2)
Organism: Pseudomonas fluorescens PfO 1
183 reactions and 27 genes.
Reactions are grouped by the subsystem they have in other AGORA2 strains.

94. anteisoheptadecanoyl-phosphatidylserine decarboxylase (PSDAI17), EC 4.1.1.65
   H+ + Phosphatidylserine (14-methyl-hexadecanoyl, anteiso-C17) → CO2 + Phosphatidylethanolamine (14-methyl-hexadecanoyl, anteiso-C17)  (cytoplasm)
   Genes: g.353.peg.1280
   MetaNetX MNXR28690

95. isotetradecanoyl-glycerol-3-phosphate O-acyltransferase (G3PATI14), EC 2.3.1.15
   Glycerol 3-phosphate + H+ + fa1coa,Iso-C14:0 CoA Isotetradecanoyl-CoA → 1-isotetradecanoyl-sn-glycerol 3-phosphate (12-methyl-tridecanoyl, iso-C14) + CoA  (cytoplasm)
   Genes: g.353.peg.955 or (g.353.peg.3945 and g.353.peg.3426)
   MetaNetX MNXR28664

96. isotetradecanoyl-1-acylglycerol-3-phosphate O-acyltransferase (ACOAAGPATI14), EC 2.3.1.51
   1-isotetradecanoyl-sn-glycerol 3-phosphate (12-methyl-tridecanoyl, iso-C14) + fa1coa,Iso-C14:0 CoA Isotetradecanoyl-CoA → CoA + H+ + 1,2-diisotetradecanoyl-sn-glycerol 3-phosphate (12-methyl-tridecanoyl, iso-C14)  (cytoplasm)
   Genes: g.353.peg.663 or g.353.peg.818 or g.353.peg.5138
   MetaNetX MNXR28673

97. isotetradecanoyl-phosphatidate cytidylyltransferase (DASYNI14), EC 2.7.7.41
   CTP + H+ + 1,2-diisotetradecanoyl-sn-glycerol 3-phosphate (12-methyl-tridecanoyl, iso-C14) → CDP-1,2-diisotetradecanoylglycerol (12-methyl-tridecanoyl, iso-C14) + Diphosphate  (cytoplasm)
   Genes: g.353.peg.693
   MetaNetX MNXR80503

98. isotetradecanoyl-CDPdiacylglycerolsn-glycerol-3-phosphate 3-phosphatidyltransferase (PGSAI14), EC 2.7.8.5
   CDP-1,2-diisotetradecanoylglycerol (12-methyl-tridecanoyl, iso-C14) + Glycerol 3-phosphate → CMP + H+ + Phosphatidylglycerophosphate (12-methyltridecanoyl, iso-C14)  (cytoplasm)
   Genes: g.353.peg.2305
   MetaNetX MNXR28718

99. isotetradecanoyl-Phosphatidylglycerophosphate phosphohydrolase (PGPPI14), EC 3.1.3.27
   H2O + Phosphatidylglycerophosphate (12-methyltridecanoyl, iso-C14) → Phosphatidylglycerol (12-methyltridecanoyl, iso-C14) + phosphate  (cytoplasm)
   Genes: g.353.peg.4369
   MetaNetX MNXR28724

100. isotetradecanoyl-CDPdiacylglycerol-serine O-phosphatidyltransferase (PSSAI14), EC 2.7.8.8
   CDP-1,2-diisotetradecanoylglycerol (12-methyl-tridecanoyl, iso-C14) + L-serine → CMP + H+ + Phosphatidylserine (12-methyl-tridecanoyl, iso-C14)  (cytoplasm)
   Genes: g.353.peg.4143 or g.353.peg.1806
   MetaNetX MNXR28685

101. isotetradecanoyl-phosphatidylserine decarboxylase (PSDI14), EC 4.1.1.65
   H+ + Phosphatidylserine (12-methyl-tridecanoyl, iso-C14) → CO2 + Phosphatidylethanolamine (12-methyl-tridecanoyl, iso-C14)  (cytoplasm)
   Genes: g.353.peg.1280
   MetaNetX MNXR28691

102. isopentadecanoyl-glycerol-3-phosphate O-acyltransferase (G3PATI15), EC 2.3.1.15
   Glycerol 3-phosphate + H+ + fa3coa,Iso-C15:0 CoA Isopentadecanoyl-CoA → 1-isopentadecanoyl-sn-glycerol 3-phosphate (13-methyl-tetradecanoyl, iso-C15) + CoA  (cytoplasm)
   Genes: g.353.peg.955 or (g.353.peg.3945 and g.353.peg.3426)
   MetaNetX MNXR28665

103. isopentadecanoyl-1-acylglycerol-3-phosphate O-acyltransferase (ACOAAGPATI15), EC 2.3.1.51
   1-isopentadecanoyl-sn-glycerol 3-phosphate (13-methyl-tetradecanoyl, iso-C15) + fa3coa,Iso-C15:0 CoA Isopentadecanoyl-CoA → CoA + H+ + 1,2-diisopentadecanoyl-sn-glycerol 3-phosphate (13-methyl-tetradecanoyl, iso-C15)  (cytoplasm)
   Genes: g.353.peg.663 or g.353.peg.818 or g.353.peg.5138
   MetaNetX MNXR28674

104. isopentadecanoyl-phosphatidate cytidylyltransferase (DASYNI15), EC 2.7.7.41
   CTP + H+ + 1,2-diisopentadecanoyl-sn-glycerol 3-phosphate (13-methyl-tetradecanoyl, iso-C15) → CDP-1,2-diisopentadecanoylglycerol (13-methyl-tetradecanoyl, iso-C15) + Diphosphate  (cytoplasm)
   Genes: g.353.peg.693
   MetaNetX MNXR80504

105. isopentadecanoyl-CDPdiacylglycerolsn-glycerol-3-phosphate 3-phosphatidyltransferase (PGSAI15), EC 2.7.8.5
   CDP-1,2-diisopentadecanoylglycerol (13-methyl-tetradecanoyl, iso-C15) + Glycerol 3-phosphate → CMP + H+ + Phosphatidylglycerophosphate (13-methyltetradecanoyl, iso-C15)  (cytoplasm)
   Genes: g.353.peg.2305
   MetaNetX MNXR28719

106. isopentadecanoyl-Phosphatidylglycerophosphate phosphohydrolase (PGPPI15), EC 3.1.3.27
   H2O + Phosphatidylglycerophosphate (13-methyltetradecanoyl, iso-C15) → Phosphatidylglycerol (13-methyltetradecanoyl, iso-C15) + phosphate  (cytoplasm)
   Genes: g.353.peg.4369
   MetaNetX MNXR28725

107. isopentadecanoyl-CDPdiacylglycerol-serine O-phosphatidyltransferase (PSSAI15), EC 2.7.8.8
   CDP-1,2-diisopentadecanoylglycerol (13-methyl-tetradecanoyl, iso-C15) + L-serine → CMP + H+ + Phosphatidylserine (13-methyl-tetradecanoyl, iso-C15)  (cytoplasm)
   Genes: g.353.peg.1806 or g.353.peg.4143
   MetaNetX MNXR28686

108. isopentadecanoyl-phosphatidylserine decarboxylase (PSDI15), EC 4.1.1.65
   H+ + Phosphatidylserine (13-methyl-tetradecanoyl, iso-C15) → CO2 + Phosphatidylethanolamine (13-methyl-tetradecanoyl, iso-C15)  (cytoplasm)
   Genes: g.353.peg.1280
   MetaNetX MNXR28692

109. isohexadecanoyl-glycerol-3-phosphate O-acyltransferase (G3PATI16), EC 2.3.1.15
   Glycerol 3-phosphate + H+ + fa6coa,Iso-C16:0 CoA Isohexadecanoyl-CoA → 1-isohexadecanoyl-sn-glycerol 3-phosphate (14-methyl-pentadecanoyl, iso-C16) + CoA  (cytoplasm)
   Genes: g.353.peg.955 or (g.353.peg.3945 and g.353.peg.3426)
   MetaNetX MNXR28667

110. isohexadecanoyl-1-acylglycerol-3-phosphate O-acyltransferase (ACOAAGPATI16), EC 2.3.1.51
   1-isohexadecanoyl-sn-glycerol 3-phosphate (14-methyl-pentadecanoyl, iso-C16) + fa6coa,Iso-C16:0 CoA Isohexadecanoyl-CoA → CoA + H+ + 1,2-diisohexadecanoyl-sn-glycerol 3-phosphate (14-methyl-pentadecanoyl, iso-C16)  (cytoplasm)
   Genes: g.353.peg.5138 or g.353.peg.663 or g.353.peg.818
   MetaNetX MNXR28676

111. isohexadecanoyl-phosphatidate cytidylyltransferase (DASYNI16), EC 2.7.7.41
   CTP + H+ + 1,2-diisohexadecanoyl-sn-glycerol 3-phosphate (14-methyl-pentadecanoyl, iso-C16) → CDP-1,2-diisohexadecanoylglycerol (14-methyl-pentadecanoyl, iso-C16) + Diphosphate  (cytoplasm)
   Genes: g.353.peg.693
   MetaNetX MNXR80506

112. isohexadecanoyl-CDPdiacylglycerolsn-glycerol-3-phosphate 3-phosphatidyltransferase (PGSAI16), EC 2.7.8.5
   CDP-1,2-diisohexadecanoylglycerol (14-methyl-pentadecanoyl, iso-C16) + Glycerol 3-phosphate → CMP + H+ + Phosphatidylglycerophosphate (14-methylpentadecanoyl, iso-C16)  (cytoplasm)
   Genes: g.353.peg.2305
   MetaNetX MNXR28721

113. isohexadecanoyl-Phosphatidylglycerophosphate phosphohydrolase (PGPPI16), EC 3.1.3.27
   H2O + Phosphatidylglycerophosphate (14-methylpentadecanoyl, iso-C16) → Phosphatidylglycerol (14-methylpentadecanoyl, iso-C16) + phosphate  (cytoplasm)
   Genes: g.353.peg.4369
   MetaNetX MNXR28727

114. isohexadecanoyl-CDPdiacylglycerol-serine O-phosphatidyltransferase (PSSAI16), EC 2.7.8.8
   CDP-1,2-diisohexadecanoylglycerol (14-methyl-pentadecanoyl, iso-C16) + L-serine → CMP + H+ + Phosphatidylserine (14-methyl-pentadecanoyl, iso-C16)  (cytoplasm)
   Genes: g.353.peg.4143 or g.353.peg.1806
   MetaNetX MNXR28688

115. isohexadecanoyl-phosphatidylserine decarboxylase (PSDI16), EC 4.1.1.65
   H+ + Phosphatidylserine (14-methyl-pentadecanoyl, iso-C16) → CO2 + Phosphatidylethanolamine (14-methyl-pentadecanoyl, iso-C16)  (cytoplasm)
   Genes: g.353.peg.1280
   MetaNetX MNXR28694

116. isoheptadecanoyl-glycerol-3-phosphate O-acyltransferase (G3PATI17), EC 2.3.1.15
   Glycerol 3-phosphate + fa11coa, Iso-C17:0 CoA Isoheptadecanoyl-CoA → 1-isoheptadecanoyl-sn-glycerol 3-phosphate (15-methyl-hexadecanoyl, iso-C17) + CoA  (cytoplasm)
   Genes: g.353.peg.955 or (g.353.peg.3426 and g.353.peg.3945)
   MetaNetX MNXR28662

117. isoheptadecanoyl-1-acylglycerol-3-phosphate O-acyltransferase (ACOAAGPATI17), EC 2.3.1.51
   1-isoheptadecanoyl-sn-glycerol 3-phosphate (15-methyl-hexadecanoyl, iso-C17) + fa11coa, Iso-C17:0 CoA Isoheptadecanoyl-CoA → CoA + 1,2-diisoheptadecanoyl-sn-glycerol 3-phosphate (15-methyl-hexadecanoyl, iso-C17)  (cytoplasm)
   Genes: g.353.peg.5138 or g.353.peg.818 or g.353.peg.663
   MetaNetX MNXR28672

118. isoheptadecanoyl-phosphatidate cytidylyltransferase (DASYNI17), EC 2.7.7.41
   CTP + H+ + 1,2-diisoheptadecanoyl-sn-glycerol 3-phosphate (15-methyl-hexadecanoyl, iso-C17) → CDP-1,2-diisoheptadecanoylglycerol (15-methyl-hexadecanoyl, iso-C17) + Diphosphate  (cytoplasm)
   Genes: g.353.peg.693
   MetaNetX MNXR80501

119. isoheptadecanoyl-CDPdiacylglycerolsn-glycerol-3-phosphate 3-phosphatidyltransferase (PGSAI17), EC 2.7.8.5
   CDP-1,2-diisoheptadecanoylglycerol (15-methyl-hexadecanoyl, iso-C17) + Glycerol 3-phosphate → CMP + H+ + Phosphatidylglycerophosphate (15-methyl-hexadecanoyl, iso-C17)  (cytoplasm)
   Genes: g.353.peg.2305
   MetaNetX MNXR28716

120. isoheptadecanoyl-Phosphatidylglycerophosphate phosphohydrolase (PGPPI17), EC 3.1.3.27
   H2O + Phosphatidylglycerophosphate (15-methyl-hexadecanoyl, iso-C17) → Phosphatidylglycerol (15-methyl-hexadecanoyl, iso-C17) + phosphate  (cytoplasm)
   Genes: g.353.peg.4369
   MetaNetX MNXR28722

121. isoheptadecanoyl-CDPdiacylglycerol-serine O-phosphatidyltransferase (PSSAI17), EC 2.7.8.8
   CDP-1,2-diisoheptadecanoylglycerol (15-methyl-hexadecanoyl, iso-C17) + L-serine → CMP + H+ + Phosphatidylserine (15-methyl-hexadecanoyl, iso-C17)  (cytoplasm)
   Genes: g.353.peg.1806 or g.353.peg.4143
   MetaNetX MNXR28683

122. isoheptadecanoyl-phosphatidylserine decarboxylase (PSDI17), EC 4.1.1.65
   H+ + Phosphatidylserine (15-methyl-hexadecanoyl, iso-C17) → CO2 + Phosphatidylethanolamine (15-methyl-hexadecanoyl, iso-C17)  (cytoplasm)
   Genes: g.353.peg.1280
   MetaNetX MNXR28689

123. Glycerol-3-Phosphate Dehydrogenase (NAD) (G3PD1), EC 1.1.1.94
   Glycerol 3-phosphate + NAD+ ⇌ Dihydroxyacetone phosphate + H+ + NADH  (cytoplasm)
   Genes: g.353.peg.3179 or g.353.peg.3179
   MetaNetX MNXR2438

124. glycerol-3-phosphate dehydrogenase (NADP) (G3PD2), EC 1.1.1.94
   Glycerol 3-phosphate + NADP+ → Dihydroxyacetone phosphate + H+ + NADPH  (cytoplasm)
   Genes: g.353.peg.3179 or g.353.peg.3179
   Rhea 11099; KEGG R00844; MetaNetX MNXR99877

125. glycerol-3-phosphate dehydrogenase (ubiquinone-8) (G3PD5), EC 1.1.99.5
   Glycerol 3-phosphate + Ubiquinone-8 → Dihydroxyacetone phosphate + Ubiquinol-8  (cytoplasm)
   Genes: g.353.peg.5471
   MetaNetX MNXR69074

126. glycerol-3-phosphate dehydrogenase (menaquinone-8) (G3PD6), EC 1.1.99.5
   Glycerol 3-phosphate + Menaquinone 8 → Dihydroxyacetone phosphate + Menaquinol 8  (cytoplasm)
   Genes: g.353.peg.5471
   MetaNetX MNXR26706

127. glycerol-3-phosphate dehydrogenase (demethylmenaquinone-8) (G3PD7), EC 1.1.99.5
   2-Demethylmenaquinone 8 + Glycerol 3-phosphate → 2-Demethylmenaquinol 8 + Dihydroxyacetone phosphate  (cytoplasm)
   Genes: g.353.peg.5471
   MetaNetX MNXR69075

128. glycerol 3 phosphate dehydrogenase FAD irreversible (G3PD8i)
   FAD + Glycerol 3-phosphate → Dihydroxyacetone phosphate + FADH2  (cytoplasm)
   Genes: g.353.peg.5471

129. Phosphatidylserine syntase (n-C14:0) (PSSA140), EC 2.7.8.8
   CDP-1,2-ditetradecanoylglycerol + L-serine → CMP + H+ + phosphatidylserine (ditetradecanoyl, n-C14:0)  (cytoplasm)
   Genes: g.353.peg.4143 or g.353.peg.1806
   MetaNetX MNXR69813

130. Phosphatidylserine decarboxylase (n-C14:0) (PSD140), EC 4.1.1.65
   H+ + phosphatidylserine (ditetradecanoyl, n-C14:0) → CO2 + phosphatidylethanolamine (ditetradecanoyl, n-C14:0)  (cytoplasm)
   Genes: g.353.peg.1280
   MetaNetX MNXR69802

131. 6-carboxyhexanoate-CoA ligase (CHCOAL), EC 6.2.1.14
   ATP + CoA + Pimelate → AMP + Pimeloyl-CoA + Diphosphate  (cytoplasm)
   MetaNetX MNXR1141

132. diacylglycerol kinase (n-C12:0) (DAGK120), EC 2.7.1.107
   1,2-Diacyl-sn-glycerol (didodecanoyl, n-C12:0) + ATP → ADP + H+ + 1,2-didodecanoyl-sn-glycerol 3-phosphate  (cytoplasm)
   Genes: g.353.peg.516
   MetaNetX MNXR94179

133. diacylglycerol kinase (n-C14:0) (DAGK140), EC 2.7.1.107
   1,2-Diacyl-sn-glycerol (ditetradecanoyl, n-C14:0) + ATP → ADP + H+ + 1,2-ditetradecanoyl-sn-glycerol 3-phosphate  (cytoplasm)
   Genes: g.353.peg.516
   MetaNetX MNXR94180

134. diacylglycerol kinase (n-C14:1) (DAGK141), EC 2.7.1.107
   1,2-Diacyl-sn-glycerol (ditetradec-7-enoyl, n-C14:1) + ATP → ADP + H+ + 1,2-ditetradec-7-enoyl-sn-glycerol 3-phosphate  (cytoplasm)
   Genes: g.353.peg.516
   MetaNetX MNXR94181

135. diacylglycerol kinase (n-C16:0) (DAGK160), EC 2.7.1.107
   1,2-Diacyl-sn-glycerol (dihexadecanoyl, n-C16:0) + ATP → ADP + H+ + 1,2-dihexadecanoyl-sn-glycerol 3-phosphate  (cytoplasm)
   Genes: g.353.peg.516
   MetaNetX MNXR82117

136. diacylglycerol kinase (n-C16:1) (DAGK161), EC 2.7.1.107
   1,2-Diacyl-sn-glycerol (dihexadec-9-enoyl, n-C16:1) + ATP → ADP + H+ + 1,2-dihexadec-9-enoyl-sn-glycerol 3-phosphate  (cytoplasm)
   Genes: g.353.peg.516
   MetaNetX MNXR94182

137. diacylglycerol kinase (n-C18:0) (DAGK180), EC 2.7.1.107
   1,2-Diacyl-sn-glycerol (dioctadecanoyl, n-C18:0) + ATP → ADP + H+ + 1,2-dioctadecanoyl-sn-glycerol 3-phosphate  (cytoplasm)
   Genes: g.353.peg.516
   MetaNetX MNXR94183

138. diacylglycerol kinase (n-C18:1) (DAGK181), EC 2.7.1.107
   1,2-Diacyl-sn-glycerol (dioctadec-11-enoyl, n-C18:1) + ATP → ADP + H+ + 1,2-dioctadec-11-enoyl-sn-glycerol 3-phosphate  (cytoplasm)
   Genes: g.353.peg.516
   MetaNetX MNXR94184

139. Glycerophosphodiester Phosphodiesterase (Glycerophosphocholine) (GPDDA1), EC 3.1.4.2, 3.1.4.46
   sn-Glycero-3-phosphocholine + H2O → Choline + Glycerol 3-phosphate + H+  (cytoplasm)
   Genes: g.353.peg.2463 or g.353.peg.4160
   Rhea 16064; KEGG R01030; MetaNetX MNXR100410

140. anteisoheptadecanoyl-Diacylglycerol kinase (IAHDGK), EC 2.7.1.107
   1,2-Dianteisoheptadecanoyl-sn-glycerol + ATP → ADP + H+ + 1,2-dianteisoheptadecanoyl-sn-glycerol 3-phosphate (14-methyl-hexadecanoyl, anteiso-C17)  (cytoplasm)
   Genes: g.353.peg.516
   MetaNetX MNXR28711

141. anteisopentadecanoyl-Diacylglycerol kinase (IAPDGK), EC 2.7.1.107
   1,2-Dianteisopentadecanoyl-sn-glycerol + ATP → ADP + H+ + 1,2-dianteisopentadecanoyl-sn-glycerol 3-phosphate (12-methyl-tetradecanoyl, anteiso-C15)  (cytoplasm)
   Genes: g.353.peg.516
   MetaNetX MNXR28714

142. isoheptadecanoyl-Diacylglycerol kinase (IHDGK), EC 2.7.1.107
   1,2-Diisoheptadecanoyl-sn-glycerol + ATP → ADP + H+ + 1,2-diisoheptadecanoyl-sn-glycerol 3-phosphate (15-methyl-hexadecanoyl, iso-C17)  (cytoplasm)
   Genes: g.353.peg.516
   MetaNetX MNXR28710

143. isohexadecanoyl-Diacylglycerol kinase (IHXDGK), EC 2.7.1.107
   1,2-Diisohexadecanoyl-sn-glycerol + ATP → ADP + H+ + 1,2-diisohexadecanoyl-sn-glycerol 3-phosphate (14-methyl-pentadecanoyl, iso-C16)  (cytoplasm)
   Genes: g.353.peg.516
   MetaNetX MNXR28715

144. isopentadecanoyl-Diacylglycerol kinase (IPDGK), EC 2.7.1.107
   1,2-Diisopentadecanoyl-sn-glycerol + ATP → ADP + H+ + 1,2-diisopentadecanoyl-sn-glycerol 3-phosphate (13-methyl-tetradecanoyl, iso-C15)  (cytoplasm)
   Genes: g.353.peg.516
   MetaNetX MNXR28713

145. isotetradecanoyl-Diacylglycerol kinase (ITDGK), EC 2.7.1.107
   1,2-Diisotetradecanoyl-sn-glycerol + ATP → ADP + H+ + 1,2-diisotetradecanoyl-sn-glycerol 3-phosphate (12-methyl-tridecanoyl, iso-C14)  (cytoplasm)
   Genes: g.353.peg.516
   MetaNetX MNXR28712

146. Lysophospholipase L1 (2-acylglycerophosphoethanolamine, n-C12:0) (LPLIPAL1E120), EC 3.1.1.5
   1-Acyl-sn-glycero-3-phosphoethanolamine (n-C12:0) + H2O → laurate + sn-Glycero-3-phosphoethanolamine + H+  (cytoplasm)
   Genes: g.353.peg.4037 or g.353.peg.4548
   MetaNetX MNXR94194

147. Glycerophosphodiester phosphodiesterase (Glycerophosphoethanolamine) (GPDDA2), EC 3.1.4.46
   sn-Glycero-3-phosphoethanolamine + H2O → Ethanolamine + Glycerol 3-phosphate + H+  (cytoplasm)
   Genes: g.353.peg.4160 or g.353.peg.2463
   MetaNetX MNXR2803

148. Lysophospholipase L1 (2-acylglycerophosphoethanolamine, n-C14:0) (LPLIPAL1E140), EC 3.1.1.5
   1-Acyl-sn-glycero-3-phosphoethanolamine (n-C14:0) + H2O → sn-Glycero-3-phosphoethanolamine + H+ + tetradecanoate (n-C14:0)  (cytoplasm)
   Genes: g.353.peg.4037 or g.353.peg.4548
   MetaNetX MNXR3277

149. Lysophospholipase L1 (2-acylglycerophosphoethanolamine, n-C14:1) (LPLIPAL1E141), EC 3.1.1.5
   1-Acyl-sn-glycero-3-phosphoethanolamine (n-C14:1) + H2O → sn-Glycero-3-phosphoethanolamine + H+ + tetradecenoate (n-C14:1)  (cytoplasm)
   Genes: g.353.peg.4548 or g.353.peg.4037
   MetaNetX MNXR94195

150. Lysophospholipase L1 (2-acylglycerophosphoethanolamine, n-C16:0) (LPLIPAL1E160), EC 3.1.1.5
   1-Acyl-sn-glycero-3-phosphoethanolamine (n-C16:0) + H2O → sn-Glycero-3-phosphoethanolamine + H+ + Hexadecanoate (n-C16:0)  (cytoplasm)
   Genes: g.353.peg.4037 or g.353.peg.4548
   MetaNetX MNXR3279

151. Lysophospholipase L1 (2-acylglycerophosphoethanolamine, n-C16:1) (LPLIPAL1E161), EC 3.1.1.5
   1-Acyl-sn-glycero-3-phosphoethanolamine (n-C16:1) + H2O → sn-Glycero-3-phosphoethanolamine + H+ + Hexadecenoate (n-C16:1)  (cytoplasm)
   Genes: g.353.peg.4037 or g.353.peg.4548
   MetaNetX MNXR94196

152. Lysophospholipase L1 (2-acylglycerophosphoethanolamine, n-C18:0) (LPLIPAL1E180), EC 3.1.1.5
   1-Acyl-sn-glycero-3-phosphoethanolamine (n-C18:0) + H2O → sn-Glycero-3-phosphoethanolamine + H+ + octadecanoate (n-C18:0)  (cytoplasm)
   Genes: g.353.peg.4037 or g.353.peg.4548
   MetaNetX MNXR80382

153. Lysophospholipase L1 (2-acylglycerophosphoethanolamine, n-C18:1) (LPLIPAL1E181), EC 3.1.1.5
   1-Acyl-sn-glycero-3-phosphoethanolamine (n-C18:1) + H2O → sn-Glycero-3-phosphoethanolamine + H+ + octadecenoate (n-C18:1)  (cytoplasm)
   Genes: g.353.peg.4548 or g.353.peg.4037
   MetaNetX MNXR80383

154. Lysophospholipase L1 (2-acylglycerophosphoglycerol, n-C12:0) (LPLIPAL1G120), EC 3.1.1.5
   1-Acyl-sn-glycero-3-phosphoglycerol (n-C12:0) + H2O → laurate + Glycerophosphoglycerol + H+  (cytoplasm)
   Genes: g.353.peg.4548 or g.353.peg.4037
   MetaNetX MNXR94197

155. Glycerophosphodiester phosphodiesterase (Glycerophosphoglycerol) (GPDDA4), EC 3.1.4.46
   Glycerophosphoglycerol + H2O → Glycerol 3-phosphate + Glycerol + H+  (cytoplasm)
   Genes: g.353.peg.2463 or g.353.peg.4160
   MetaNetX MNXR69183

156. Lysophospholipase L1 (2-acylglycerophosphoglycerol, n-C14:0) (LPLIPAL1G140), EC 3.1.1.5
   1-Acyl-sn-glycero-3-phosphoglycerol (n-C14:0) + H2O → Glycerophosphoglycerol + H+ + tetradecanoate (n-C14:0)  (cytoplasm)
   Genes: g.353.peg.4548 or g.353.peg.4037
   MetaNetX MNXR94198

157. Lysophospholipase L1 (2-acylglycerophosphoglycerol, n-C14:1) (LPLIPAL1G141), EC 3.1.1.5
   1-Acyl-sn-glycero-3-phosphoglycerol (n-C14:1) + H2O → Glycerophosphoglycerol + H+ + tetradecenoate (n-C14:1)  (cytoplasm)
   Genes: g.353.peg.4037 or g.353.peg.4548
   MetaNetX MNXR94199

158. Lysophospholipase L1 (2-acylglycerophosphoglycerol, n-C16:0) (LPLIPAL1G160), EC 3.1.1.5
   1-Acyl-sn-glycero-3-phosphoglycerol (n-C16:0) + H2O → Glycerophosphoglycerol + H+ + Hexadecanoate (n-C16:0)  (cytoplasm)
   Genes: g.353.peg.4548 or g.353.peg.4037
   MetaNetX MNXR94200

159. Lysophospholipase L1 (2-acylglycerophosphoglycerol, n-C16:1) (LPLIPAL1G161), EC 3.1.1.5
   1-Acyl-sn-glycero-3-phosphoglycerol (n-C16:1) + H2O → Glycerophosphoglycerol + H+ + Hexadecenoate (n-C16:1)  (cytoplasm)
   Genes: g.353.peg.4037 or g.353.peg.4548
   MetaNetX MNXR94201

160. Lysophospholipase L1 (2-acylglycerophosphoglycerol, n-C18:0) (LPLIPAL1G180), EC 3.1.1.5
   1-Acyl-sn-glycero-3-phosphoglycerol (n-C18:0) + H2O → Glycerophosphoglycerol + H+ + octadecanoate (n-C18:0)  (cytoplasm)
   Genes: g.353.peg.4548 or g.353.peg.4037
   MetaNetX MNXR94202

161. Lysophospholipase L1 (2-acylglycerophosphoglycerol, n-C18:1) (LPLIPAL1G181), EC 3.1.1.5
   1-Acyl-sn-glycero-3-phosphoglycerol (n-C18:1) + H2O → Glycerophosphoglycerol + H+ + octadecenoate (n-C18:1)  (cytoplasm)
   Genes: g.353.peg.4037 or g.353.peg.4548
   MetaNetX MNXR69346

162. Lysophospholipase L2 (2-acylglycerophosphotidate, n-C12:0) (LPLIPAL2A120), EC 3.1.1.5
   2-dodecanoyl-sn-glycerol 3-phosphate + H2O → laurate + Glycerol 3-phosphate + 2 H+  (cytoplasm)
   Genes: g.353.peg.4548 or g.353.peg.4037
   MetaNetX MNXR69347

163. Lysophospholipase L2 (2-acylglycerophosphotidate, n-C14:0) (LPLIPAL2A140), EC 3.1.1.5
   2-tetradecanoyl-sn-glycerol 3-phosphate + H2O → Glycerol 3-phosphate + 2 H+ + tetradecanoate (n-C14:0)  (cytoplasm)
   Genes: g.353.peg.4037 or g.353.peg.4548
   MetaNetX MNXR69348

164. Lysophospholipase L2 (2-acylglycerophosphotidate, n-C14:1) (LPLIPAL2A141), EC 3.1.1.5
   2-tetradec-7-enoyl-sn-glycerol 3-phosphate + H2O → Glycerol 3-phosphate + 2 H+ + tetradecenoate (n-C14:1)  (cytoplasm)
   Genes: g.353.peg.4037 or g.353.peg.4548
   MetaNetX MNXR69349

165. Lysophospholipase L2 (2-acylglycerophosphotidate, n-C16:0) (LPLIPAL2A160), EC 3.1.1.5
   2-hexadecanoyl-sn-glycerol 3-phosphate + H2O → Glycerol 3-phosphate + 2 H+ + Hexadecanoate (n-C16:0)  (cytoplasm)
   Genes: g.353.peg.4548 or g.353.peg.4037
   MetaNetX MNXR83224

166. Lysophospholipase L2 (2-acylglycerophosphotidate, n-C16:1) (LPLIPAL2A161), EC 3.1.1.5
   2-hexadec-9-enoyl-sn-glycerol 3-phosphate + H2O → Glycerol 3-phosphate + 2 H+ + Hexadecenoate (n-C16:1)  (cytoplasm)
   Genes: g.353.peg.4037 or g.353.peg.4548
   MetaNetX MNXR80385

167. Lysophospholipase L2 (2-acylglycerophosphotidate, n-C18:0) (LPLIPAL2A180), EC 3.1.1.5
   2-octadecanoyl-sn-glycerol 3-phosphate + H2O → Glycerol 3-phosphate + 2 H+ + octadecanoate (n-C18:0)  (cytoplasm)
   Genes: g.353.peg.4548 or g.353.peg.4037
   MetaNetX MNXR83225

168. Lysophospholipase L2 (2-acylglycerophosphotidate, n-C18:1) (LPLIPAL2A181), EC 3.1.1.5
   2-octadec-11-enoyl-sn-glycerol 3-phosphate + H2O → Glycerol 3-phosphate + 2 H+ + octadecenoate (n-C18:1)  (cytoplasm)
   Genes: g.353.peg.4037 or g.353.peg.4548
   MetaNetX MNXR69352

169. Lysophospholipase L2 (2-acylglycerophosphoethanolamine, n-C12:0) (LPLIPAL2E120), EC 3.1.1.5
   2-Acyl-sn-glycero-3-phosphoethanolamine (n-C12:0) + H2O → laurate + sn-Glycero-3-phosphoethanolamine + H+  (cytoplasm)
   Genes: g.353.peg.4037 or g.353.peg.4548
   MetaNetX MNXR94217

170. Lysophospholipase L2 (2-acylglycerophosphoethanolamine, n-C14:0) (LPLIPAL2E140), EC 3.1.1.5
   2-Acyl-sn-glycero-3-phosphoethanolamine (n-C14:0) + H2O → sn-Glycero-3-phosphoethanolamine + H+ + tetradecanoate (n-C14:0)  (cytoplasm)
   Genes: g.353.peg.4037 or g.353.peg.4548
   MetaNetX MNXR3312

171. Lysophospholipase L2 (2-acylglycerophosphoethanolamine, n-C14:1) (LPLIPAL2E141), EC 3.1.1.5
   2-Acyl-sn-glycero-3-phosphoethanolamine (n-C14:1) + H2O → sn-Glycero-3-phosphoethanolamine + H+ + tetradecenoate (n-C14:1)  (cytoplasm)
   Genes: g.353.peg.4037 or g.353.peg.4548
   MetaNetX MNXR94218

172. Lysophospholipase L2 (2-acylglycerophosphoethanolamine, n-C16:0) (LPLIPAL2E160), EC 3.1.1.5
   2-Acyl-sn-glycero-3-phosphoethanolamine (n-C16:0) + H2O → sn-Glycero-3-phosphoethanolamine + H+ + Hexadecanoate (n-C16:0)  (cytoplasm)
   Genes: g.353.peg.4548 or g.353.peg.4037
   MetaNetX MNXR69370

173. Lysophospholipase L2 (2-acylglycerophosphoethanolamine, n-C16:1) (LPLIPAL2E161), EC 3.1.1.5
   2-Acyl-sn-glycero-3-phosphoethanolamine (n-C16:1) + H2O → sn-Glycero-3-phosphoethanolamine + H+ + Hexadecenoate (n-C16:1)  (cytoplasm)
   Genes: g.353.peg.4548 or g.353.peg.4037
   MetaNetX MNXR94219

174. Lysophospholipase L2 (2-acylglycerophosphoethanolamine, n-C18:0) (LPLIPAL2E180), EC 3.1.1.5
   2-Acyl-sn-glycero-3-phosphoethanolamine (n-C18:0) + H2O → sn-Glycero-3-phosphoethanolamine + H+ + octadecanoate (n-C18:0)  (cytoplasm)
   Genes: g.353.peg.4037 or g.353.peg.4548
   MetaNetX MNXR69371

175. Lysophospholipase L2 (2-acylglycerophosphoethanolamine, n-C18:1) (LPLIPAL2E181), EC 3.1.1.5
   2-Acyl-sn-glycero-3-phosphoethanolamine (n-C18:1) + H2O → sn-Glycero-3-phosphoethanolamine + H+ + octadecenoate (n-C18:1)  (cytoplasm)
   Genes: g.353.peg.4548 or g.353.peg.4037
   MetaNetX MNXR94220

176. Lysophospholipase L2 (2-acylglycerophosphoglycerol, n-C12:0) (LPLIPAL2G120), EC 3.1.1.5
   2-Acyl-sn-glycero-3-phosphoglycerol (n-C12:0) + H2O → laurate + Glycerophosphoglycerol + H+  (cytoplasm)
   Genes: g.353.peg.4548 or g.353.peg.4037
   MetaNetX MNXR94221

177. Lysophospholipase L2 (2-acylglycerophosphoglycerol, n-C14:0) (LPLIPAL2G140), EC 3.1.1.5
   2-Acyl-sn-glycero-3-phosphoglycerol (n-C14:0) + H2O → Glycerophosphoglycerol + H+ + tetradecanoate (n-C14:0)  (cytoplasm)
   Genes: g.353.peg.4548 or g.353.peg.4037
   MetaNetX MNXR94222

178. Lysophospholipase L2 (2-acylglycerophosphoglycerol, n-C14:1) (LPLIPAL2G141), EC 3.1.1.5
   2-Acyl-sn-glycero-3-phosphoglycerol (n-C14:1) + H2O → Glycerophosphoglycerol + H+ + tetradecenoate (n-C14:1)  (cytoplasm)
   Genes: g.353.peg.4037 or g.353.peg.4548
   MetaNetX MNXR94223

179. Lysophospholipase L2 (2-acylglycerophosphoglycerol, n-C16:0) (LPLIPAL2G160), EC 3.1.1.5
   2-Acyl-sn-glycero-3-phosphoglycerol (n-C16:0) + H2O → Glycerophosphoglycerol + H+ + Hexadecanoate (n-C16:0)  (cytoplasm)
   Genes: g.353.peg.4548 or g.353.peg.4037
   MetaNetX MNXR94224

180. Lysophospholipase L2 (2-acylglycerophosphoglycerol, n-C16:1) (LPLIPAL2G161), EC 3.1.1.5
   2-Acyl-sn-glycero-3-phosphoglycerol (n-C16:1) + H2O → Glycerophosphoglycerol + H+ + Hexadecenoate (n-C16:1)  (cytoplasm)
   Genes: g.353.peg.4548 or g.353.peg.4037
   MetaNetX MNXR94225

181. Lysophospholipase L2 (2-acylglycerophosphoglycerol, n-C18:0) (LPLIPAL2G180), EC 3.1.1.5
   2-Acyl-sn-glycero-3-phosphoglycerol (n-C18:0) + H2O → Glycerophosphoglycerol + H+ + octadecanoate (n-C18:0)  (cytoplasm)
   Genes: g.353.peg.4548 or g.353.peg.4037
   MetaNetX MNXR94226

182. Lysophospholipase L2 (2-acylglycerophosphoglycerol, n-C18:1) (LPLIPAL2G181), EC 3.1.1.5
   2-Acyl-sn-glycero-3-phosphoglycerol (n-C18:1) + H2O → Glycerophosphoglycerol + H+ + octadecenoate (n-C18:1)  (cytoplasm)
   Genes: g.353.peg.4037 or g.353.peg.4548
   MetaNetX MNXR94227

183. Phosphoethanolamine Cytidyltransferase (PETHCT), EC 2.7.7.14
   CTP + O-phosphonatoethanaminium(1-) + H+ → CDP-ethanolamine(1-) + Diphosphate  (cytoplasm)
   Genes: g.353.peg.4954
   Rhea 24595; KEGG R02038; MetaNetX MNXR102498